MegaModel for ASV00120;seqs=250666;samples=667 from 4 members (ModelSEED/MicrobiomeNotebooks): Membrane Lipid Metabolism
Organism: an organism or community that the file does not name
3 reactions and 2 genes.
The model file names no subsystems; reactions are grouped by the subsystem or pathway that their identifiers have in BiGG, VMH, KEGG or MetaCyc, so a group may be only a fragment of its pathway.

1. Acetyl Coenzyme A Acp Transacylase (ACOATA), EC 2.3.1.38
   acyl carrier protein + Acetyl-CoA <-> Acetyl-ACP + CoA  (cytosol)
   Genes: HMPREF0990_RS12220 and unknown gene

2. beta-ketoacyl-ACP synthase (KAS14), EC 2.3.1.41
   Acetyl-ACP + H+ + Malonyl-[acyl-carrier protein] -> acyl carrier protein + Acetoacetyl-ACP + CO2  (cytosol)
   Genes: unknown gene and HMPREF0990_RS12220

3. Malonyl Coenzyme A-Acp Transacylase (MCOATA), EC 2.3.1.85
   acyl carrier protein + Malonyl-CoA <-> CoA + Malonyl-[acyl-carrier protein]  (cytosol)
   Genes: HMPREF0990_RS12230

Genes: HMPREF0990_RS12220, HMPREF0990_RS12230